# Cardiolipin Biosynthesis CL(i-12:0/i-22:0/i-21:0/i-22:0) (SMP0054578, PW055486)

Organism: Homo sapiens
Category: Disease

## Description
Cardiolipin (CL) is an important component of the inner mitochondrial membrane where it constitutes about 20% of the total lipid composition. It is essential for the optimal function of numerous enzymes that are involved in mitochondrial energy metabolism. (Wikipedia) Cardiolipin biosynthesis occurs mainly in the mitochondria, but there also exists an alternative synthesis route for CDP-diacylglycerol that takes place in the endoplasmic reticulum. This second route may supplement this pathway. All membrane-localized enzymes are coloured dark green in the image. First, dihydroxyacetone phosphate (or glycerone phosphate) from glycolysis is used by the cytosolic enzyme glycerol-3-phosphate dehydrogenase [NAD(+)] to synthesize sn-glycerol 3-phosphate. Second, the mitochondrial outer membrane enzyme glycerol-3-phosphate acyltransferase esterifies an acyl-group to the sn-1 position of sn-glycerol 3-phosphate to form 1-acyl-sn-glycerol 3-phosphate (lysophosphatidic acid or LPA). Third, the enzyme 1-acyl-sn-glycerol-3-phosphate acyltransferase converts LPA into phosphatidic acid (PA or 1,2-diacyl-sn-glycerol 3-phosphate) by esterifying an acyl-group to the sn-2 position of the glycerol backbone. PA is then transferred to the inner mitochondrial membrane to continue cardiolipin synthesis. Fourth, magnesium-dependent phosphatidate cytidylyltransferase catalyzes the conversion of PA into CDP-diacylglycerol. Fifth, CDP-diacylglycerol--glycerol-3-phosphate 3-phosphatidyltransferase synthesizes phosphatidylglycerophosphate (PGP). Sixth, phosphatidylglycerophosphatase and protein-tyrosine phosphatase dephosphorylates PGP to form phosphatidylglycerol (PG). Last, cardiolipin synthase catalyzes the synthesis of cardiolipin by transferring a phosphatidyl group from a second CDP-diacylglycerol to PG. It requires a divalent metal cation cofactor. Newly synthesized cardiolipins undergo remodeling, a process carried out by the enzyme tafazzin. A mutated tafazzin gene disrupts this post-synthetic remodeling and causes Barth syndrome (BTHS), an X-linked human disease (PMID: 16973164). BTHS patients seem to lack acyl specificity and consequently, many potential cardiolipin species can exist (PMID: 16226238).

## Steps
1. NADH + Dihydroxyacetone phosphate + Hydrogen Ion => NAD + Glycerol 3-phosphate; catalyst: Glycerol-3-phosphate dehydrogenase [NAD(+)], cytoplasmic (GPD1)
2. Isododecanoyl-CoA + Glycerol 3-phosphate => Coenzyme A + LPA(i-12:0/0:0); catalyst: Glycerol-3-phosphate acyltransferase 1, mitochondrial (GPAM)
3. LPA(i-12:0/0:0) + Isodocosanoyl-CoA => Coenzyme A + PA(i-12:0/i-22:0); catalyst: 1-acyl-sn-glycerol-3-phosphate acyltransferase epsilon (AGPAT5)
4. PA(i-12:0/i-22:0) + Cytidine triphosphate => CDP-DG(i-12:0/i-22:0) + Pyrophosphate; catalyst: Phosphatidate cytidylyltransferase 2 (CDS2); EC 2.7.7.41
5. CDP-DG(i-12:0/i-22:0) + Glycerol 3-phosphate => Cytidine monophosphate + PGP(i-12:0/i-22:0); catalyst: CDP-diacylglycerol--glycerol-3-phosphate 3-phosphatidyltransferase, mitochondrial (PGS1); EC 2.7.8.5
6. Water + PGP(i-12:0/i-22:0) => PG(i-12:0/i-22:0) + Phosphate; catalyst: Phosphatidylglycerophosphatase and protein-tyrosine phosphatase 1 (PTPMT1)
7. PG(i-12:0/i-22:0) + CDP-DG(i-21:0/i-22:0) => Cytidine monophosphate + CL(i-12:0/i-22:0/i-21:0/i-22:0); catalyst: Cardiolipin synthase (CRLS1)

## Linked pathways
Glycolysis via Dihydroxyacetone phosphate

## Proteins
Phosphatidate cytidylyltransferase 2 (CDS2, O95674); Cardiolipin synthase (CRLS1, Q9UJA2); CDP-diacylglycerol--glycerol-3-phosphate 3-phosphatidyltransferase, mitochondrial (PGS1, Q32NB8); Glycerol-3-phosphate acyltransferase 1, mitochondrial (GPAM, Q9HCL2); Glycerol-3-phosphate dehydrogenase [NAD(+)], cytoplasmic (GPD1, P21695); Phosphatidylglycerophosphatase and protein-tyrosine phosphatase 1 (PTPMT1, Q8WUK0); 1-acyl-sn-glycerol-3-phosphate acyltransferase epsilon (AGPAT5, Q9NUQ2)

## Metabolites
CDP-DG(i-12:0/i-22:0); CDP-DG(i-21:0/i-22:0); CL(i-12:0/i-22:0/i-21:0/i-22:0); Coenzyme A; Cytidine monophosphate; Cytidine triphosphate; Dihydroxyacetone phosphate; Glycerol 3-phosphate; Hydrogen Ion; Isodocosanoyl-CoA; Isododecanoyl-CoA; LPA(i-12:0/0:0); NAD; NADH; PA(i-12:0/i-22:0); PG(i-12:0/i-22:0); PGP(i-12:0/i-22:0); Phosphate; Pyrophosphate; Water

## References
PMID 16678169, PMID 21173190, PMID 22409430, PMID 18238778, PMID 16460752, PMID 24549054, PMID 7772607, PMID 14702039, PMID 17974005